SRR9219989.asm1 (Gibbons-Lab/2021_microbiome_course_data): Nucleotide Salvage Pathway
Organism: an organism or community that the file does not name
150 reactions and 125 genes.
The model file names no subsystems; reactions are grouped by the subsystem or pathway that their identifiers have in BiGG, VMH, KEGG or MetaCyc, so a group may be only a fragment of its pathway.

1. 2',3'-cyclic-nucleotide phosphodiesterase (UMP) (periplasm), EC 3.1.4.16
   2',3'-Cyclic UMP + H2O => 3 UMP + H+  (periplasm)
   Genes: k141_61_85
   Rhea 27878, 27879; KEGG R03538; MetaNetX MNXR94723

2. 3'-nucleotidase (UMP) (periplasm), EC 3.1.3.6
   3 UMP + H2O => Phosphate + Uridine  (periplasm)
   Genes: k141_263_17 or k141_61_85
   Rhea 27890, 27891; KEGG R01877; MetaNetX MNXR94932

3. 2',3'-cyclic-nucleotide phosphodiesterase (CMP) (periplasm), EC 3.1.4.16
   2',3'-Cyclic CMP + H2O => 3 CMP + H+  (periplasm)
   Genes: k141_61_85
   Rhea 27882, 27883; KEGG R03929; MetaNetX MNXR94724

4. 3'-nucleotidase (CMP) (periplasm), EC 3.1.3.6
   3 CMP + H2O => Cytidine + Phosphate  (periplasm)
   Genes: k141_263_17 or k141_61_85 or k141_75_29
   Rhea 27894, 27895; KEGG R02370; MetaNetX MNXR94934

5. 2',3'-cyclic-nucleotide phosphodiesterase (AMP) (periplasm), EC 3.1.4.16
   2',3'-Cyclic AMP + H2O => 3 AMP + H+  (periplasm)
   Genes: k141_61_85
   Rhea 27886, 27887; KEGG R03537; MetaNetX MNXR94722

6. 3'-nucleotidase (AMP) (periplasm), EC 3.1.3.6
   3 AMP + H2O => Adenosine + Phosphate  (periplasm)
   Genes: k141_263_17 or k141_61_85 or k141_75_29
   Rhea 27898, 27899; KEGG R01562; MetaNetX MNXR94935

7. 2',3'-cyclic-nucleotide phosphodiesterase (GMP) (periplasm), EC 3.1.4.16
   2',3'-Cyclic GMP + H2O => Guanosine 3 phosphate + H+  (periplasm)
   Genes: k141_61_85
   Rhea 27858, 27859; KEGG R05135; MetaNetX MNXR94725

8. 3'-nucleotidase (GMP) (periplasm), EC 3.1.3.6
   Guanosine 3 phosphate + H2O => Guanosine + Phosphate  (periplasm)
   Genes: k141_263_17 or k141_61_85
   Rhea 27862, 27863; KEGG R02148; MetaNetX MNXR94936

9. Adenylate kinase, EC 2.7.4.3
   AMP + ATP <=> 2 ADP  (cytosol)
   Genes: k141_45_19
   Rhea 12973, 12974; KEGG R00127; MetaNetX MNXR95450

10. Adentylate kinase (GTP), EC 2.7.4.10, 2.7.4.4
   AMP + GTP <=> ADP + GDP  (cytosol)
   Genes: k141_45_19
   Rhea 29863, 29864; MetaNetX MNXR95452

11. Adenylate cyclase, EC 4.6.1.1
   ATP => CAMP + Diphosphate  (cytosol)
   Genes: k141_144_33 or k141_150_39
   Rhea 15389, 15390; KEGG R00089; MetaNetX MNXR95444

12. 3',5'-cyclic-nucleotide phosphodiesterase, EC 3.1.4.17, 3.1.4.53
   CAMP + H2O => AMP + H+  (cytosol)
   Genes: k141_29_37 or k141_30_34 or k141_57_81
   Rhea 25277, 25278; KEGG R00191; MetaNetX MNXR95886

13. AMP nucleosidase, EC 3.2.2.4
   AMP + H2O => Adenine + Alpha-D-Ribose 5-phosphate  (cytosol)
   Genes: k141_110_22
   MetaNetX MNXR95827

14. Adenine deaminase, EC 3.5.4.2
   Adenine + H2O + H+ => Hypoxanthine + Ammonium  (cytosol)
   Genes: k141_144_37
   Rhea 23688, 23689; KEGG R01244; MetaNetX MNXR95443

15. Hypoxanthine dehydrogenase, EC 1.17.1.4
   H2O + Hypoxanthine + Nicotinamide adenine dinucleotide => H+ + Nicotinamide adenine dinucleotide - reduced + Xanthine  (cytosol)
   Genes: k141_78_16 or k141_78_22 or k141_78_7 or k141_78_8 or k141_78_9 or (k141_78_21 and k141_78_9) or (k141_78_7 and k141_78_8) or (k141_78_7 and k141_78_9) or (k141_78_7 and k141_78_8 and k141_78_9)
   Rhea 24670, 24671; KEGG R01768; MetaNetX MNXR100747

16. Purine-nucleoside phosphorylase (Xanthosine), EC 2.4.2.-, 2.4.2.1
   Phosphate + Xanthosine <=> Alpha-D-Ribose 1-phosphate + Xanthine  (cytosol)
   Genes: k141_143_100 or k141_4_157
   Rhea 27638, 27639; KEGG R02297; MetaNetX MNXR103349

17. Purine-nucleoside phosphorylase (Adenosine), EC 2.4.2.1
   Adenosine + Phosphate <=> Adenine + Alpha-D-Ribose 1-phosphate  (cytosol)
   Genes: k141_143_100 or k141_4_157
   Rhea 27642, 27643; KEGG R01561; MetaNetX MNXR103343

18. Adenine phosphoribosyltransferase, EC 2.4.2.7, 2.4.2.8
   Adenine + 5-Phospho-alpha-D-ribose 1-diphosphate => AMP + Diphosphate  (cytosol)
   Genes: k141_45_24 or k141_4_13
   Rhea 16609, 16610; KEGG R00190; MetaNetX MNXR95482

19. Purine-nucleoside phosphorylase (Deoxyadenosine), EC 2.4.2.1
   Deoxyadenosine + Phosphate <=> 2-Deoxy-D-ribose 1-phosphate + Adenine  (cytosol)
   Genes: k141_143_100 or k141_4_157
   Rhea 27742, 27743; KEGG R02557; MetaNetX MNXR103344

20. Deoxyuridine phosphorylase, EC 2.4.2.1, 2.4.2.2, 2.4.2.3, 2.4.2.4
   Deoxyuridine + Phosphate <=> 2-Deoxy-D-ribose 1-phosphate + Uracil  (cytosol)
   Genes: k141_103_3 or k141_143_100 or k141_4_157 or k141_4_159
   Rhea 22824, 22825; KEGG R02484; MetaNetX MNXR97818

21. Purine-nucleoside phosphorylase (Deoxyguanosine), EC 2.4.2.1, 2.4.2.4
   Deoxyguanosine + Phosphate <=> 2-Deoxy-D-ribose 1-phosphate + Guanine  (cytosol)
   Genes: k141_143_100 or k141_4_157
   Rhea 27738, 27739; KEGG R01969; MetaNetX MNXR103346

22. Purine-nucleoside phosphorylase (Deoxyinosine), EC 2.4.2.1, 2.4.2.4
   Deoxyinosine + Phosphate <=> 2-Deoxy-D-ribose 1-phosphate + Hypoxanthine  (cytosol)
   Genes: k141_143_100 or k141_4_157
   Rhea 27750, 27751; KEGG R02748; MetaNetX MNXR103348

23. Thymidine phosphorylase, EC 2.4.2.2, 2.4.2.4
   Phosphate + Thymidine <=> 2-Deoxy-D-ribose 1-phosphate + Thymine  (cytosol)
   Genes: k141_143_100 or k141_4_159
   Rhea 16037, 16038; KEGG R01570; MetaNetX MNXR104887

24. Hypoxanthine phosphoribosyltransferase (Hypoxanthine), EC 2.4.2.8
   Hypoxanthine + 5-Phospho-alpha-D-ribose 1-diphosphate => IMP + Diphosphate  (cytosol)
   Genes: k141_149_30 or k141_4_13
   Rhea 17973, 17974; KEGG R01132; MetaNetX MNXR100752

25. 5'-nucleotidase (IMP), EC 3.1.3.5, 3.1.3.99
   H2O + IMP => Inosine + Phosphate  (cytosol)
   Genes: k141_188_57 or k141_45_13 or k141_66_79 or k141_75_29
   Rhea 27718, 27719; KEGG R01126; MetaNetX MNXR102030

26. Inosine hydrolase, EC 3.2.2.1, 3.2.2.2, 3.2.2.8
   H2O + Inosine => Hypoxanthine + D-Ribose  (cytosol)
   Genes: k141_270_92 or k141_4_107 or k141_84_116
   Rhea 16657, 16658; KEGG R01770; MetaNetX MNXR100844

27. Purine-nucleoside phosphorylase (Inosine), EC 2.4.2.1, 2.4.2.15
   Inosine + Phosphate <=> Hypoxanthine + Alpha-D-Ribose 1-phosphate  (cytosol)
   Genes: k141_143_100 or k141_4_157
   Rhea 27646, 27647; KEGG R01863; MetaNetX MNXR103347

28. Purine-nucleoside phosphorylase (Guanosine), EC 2.4.2.1, 2.4.2.15
   Guanosine + Phosphate <=> Guanine + Alpha-D-Ribose 1-phosphate  (cytosol)
   Genes: k141_143_100 or k141_4_157
   Rhea 13233, 13234; KEGG R02147; MetaNetX MNXR103345

29. Guanine deaminase, EC 3.5.4.3
   Guanine + H2O + H+ => Ammonium + Xanthine  (cytosol)
   Genes: k141_237_56 or k141_78_24
   Rhea 14665, 14666; KEGG R01676; MetaNetX MNXR100464

30. Xanthine dehydrogenase, EC 1.17.1.4
   H2O + Nicotinamide adenine dinucleotide + Xanthine => H+ + Nicotinamide adenine dinucleotide - reduced + Urate  (cytosol)
   Genes: k141_78_16 or k141_78_22 or k141_78_8 or k141_78_9 or (k141_78_21 and k141_78_9) or (k141_78_7 and k141_78_8) or (k141_78_7 and k141_78_9) or (k141_78_7 and k141_78_8 and k141_78_9)
   Rhea 16669, 16670; KEGG R02103; MetaNetX MNXR105225

31. Xanthine phosphoribosyltransferase, EC 2.4.2.22, 2.4.2.8
   5-Phospho-alpha-D-ribose 1-diphosphate + Xanthine => Diphosphate + Xanthosine 5'-phosphate  (cytosol)
   Genes: k141_149_30 or k141_4_13
   Rhea 10800, 10801; KEGG R02142; MetaNetX MNXR105243

32. 5'-nucleotidase (XMP), EC 3.1.3.5
   H2O + Xanthosine 5'-phosphate => Phosphate + Xanthosine  (cytosol)
   Genes: k141_45_13 or k141_61_85 or k141_66_77 or k141_66_79 or k141_75_29
   Rhea 28530, 28531; KEGG R02719; MetaNetX MNXR102029

33. Xanthosine hydrolase, EC 3.2.2.1
   H2O + Xanthosine => D-Ribose + Xanthine  (cytosol)
   Genes: k141_270_92 or k141_4_107 or k141_84_116
   Rhea 27994, 27995; KEGG R02143; MetaNetX MNXR105245

34. Guanine phosphoribosyltransferase, EC 2.4.2.22, 2.4.2.7, 2.4.2.8
   Guanine + 5-Phospho-alpha-D-ribose 1-diphosphate => GMP + Diphosphate  (cytosol)
   Genes: k141_149_30 or k141_45_24 or k141_4_13
   Rhea 25424, 25425; KEGG R01229; MetaNetX MNXR100409

35. Guanylate kinase (GMP:ATP), EC 2.7.4.8
   ATP + GMP <=> ADP + GDP  (cytosol)
   Genes: k141_85_114
   Rhea 20780, 20781; KEGG R00332; MetaNetX MNXR100144

36. 5'-nucleotidase (GMP), EC 3.1.3.5
   GMP + H2O => Guanosine + Phosphate  (cytosol)
   Genes: k141_188_57 or k141_45_13 or k141_61_85 or k141_66_77 or k141_66_79 or k141_75_29 or k141_84_103
   Rhea 27714, 27715; KEGG R01227; MetaNetX MNXR100381

37. Guanosine kinase, EC 2.7.1.73
   ATP + Guanosine => ADP + GMP + H+  (cytosol)
   Genes: k141_45_16
   Rhea 27710, 27711; KEGG R01228; MetaNetX MNXR100432

38. Pyrimidine-nucleoside phosphorylase (uracil), EC 2.4.2.2, 2.4.2.3
   Phosphate + Uridine <=> Alpha-D-Ribose 1-phosphate + Uracil  (cytosol)
   Genes: k141_103_3 or k141_4_159
   Rhea 24388, 24389; KEGG R01876; MetaNetX MNXR103377

39. Dihydrouracil dehydrogenase (NAD), EC 1.3.1.1
   5,6-dihydrouracil + Nicotinamide adenine dinucleotide <=> H+ + Nicotinamide adenine dinucleotide - reduced + Uracil  (cytosol)
   Genes: k141_270_108 or k141_270_109 or (k141_270_108 and k141_270_109)
   Rhea 20189, 20190; KEGG R00977; MetaNetX MNXR97816

40. Pyrimidine oxygenase
   H+ + Nicotinamide adenine dinucleotide - reduced + O2 + Uracil => Nicotinamide adenine dinucleotide + Ureidoacrylate peracid  (cytosol)
   Genes: k141_264_146 or (k141_264_141 and k141_264_146)
   MetaNetX MNXR103383

41. Peroxyureidoacrylate hydrolase, EC 3.5.1.110
   H2O + Ureidoacrylate peracid => Carbamate + H+ + Peroxyaminoacrylate  (cytosol)
   Genes: k141_264_142
   Rhea 31591, 31592; KEGG R09947; MetaNetX MNXR105143

42. Carbamate deaminase, EC 3.5.1.110, 4.2.1.104
   Carbamate + 2 H+ => CO2 + Ammonium  (cytosol)
   Genes: none (spontaneous)
   Rhea 15649, 15650; KEGG R07316; MetaNetX MNXR96481

43. Peroxyaminoacrylate reductase
   Nicotinamide adenine dinucleotide - reduced + Peroxyaminoacrylate => 3-Aminoacrylate + H2O + Nicotinamide adenine dinucleotide  (cytosol)
   Genes: k141_264_143
   MetaNetX MNXR103056

44. 3-aminoacrylate hydrolase, EC 3.5.1.-
   3-Aminoacrylate + H2O + H+ => Malonate semialdehyde + Ammonium  (cytosol)
   Genes: k141_264_144
   Rhea 34947, 34948; KEGG R09983; MetaNetX MNXR94854

45. Uracil phosphoribosyltransferase, EC 2.4.2.9
   5-Phospho-alpha-D-ribose 1-diphosphate + Uracil => Diphosphate + UMP  (cytosol)
   Genes: k141_143_12
   Rhea 13017, 13018; KEGG R00966; MetaNetX MNXR105142

46. 5'-nucleotidase (UMP), EC 3.1.3.5
   H2O + UMP => Phosphate + Uridine  (cytosol)
   Genes: k141_45_13 or k141_4_169 or k141_61_85 or k141_66_79 or k141_75_29 or k141_84_103
   Rhea 29359, 29360; KEGG R00963; MetaNetX MNXR102032

47. Uridine kinase  ATPUridine, EC 2.7.1.213, 2.7.1.48
   ATP + Uridine => ADP + H+ + UMP  (cytosol)
   Genes: k141_186_39
   Rhea 16825, 16826; KEGG R00964; MetaNetX MNXR105162

48. UMP kinase, EC 2.7.4.14, 2.7.4.22, 2.7.4.4
   ATP + UMP <=> ADP + UDP  (cytosol)
   Genes: k141_245_35 or k141_4_4 or k141_98_88 or (k141_245_35 and k141_98_88)
   Rhea 24400, 24401; KEGG R00158; MetaNetX MNXR105118

49. Uridine kinase (GTP:Uridine), EC 2.7.1.48
   GTP + Uridine => GDP + H+ + UMP  (cytosol)
   Genes: k141_186_39
   Rhea 27650, 27651; KEGG R00968; MetaNetX MNXR105163

50. Insosine kinase, EC 2.7.1.73
   ATP + Inosine => ADP + H+ + IMP  (cytosol)
   Genes: k141_45_16
   Rhea 21140, 21141; KEGG R01131; MetaNetX MNXR100845

51. Ap4A synthetase, EC 2.7.7
   2 ATP + H+ => P1,P4-Bis(5'-adenosyl) tetraphosphate + Diphosphate  (cytosol)
   Genes: k141_251_11 or k141_78_31
   Rhea 34935, 34936; MetaNetX MNXR95858

52. Ap4A hydrolase, EC 3.6.1.41
   P1,P4-Bis(5'-adenosyl) tetraphosphate + H2O => 2 ADP + 2 H+  (cytosol)
   Genes: k141_4_86
   Rhea 24252, 24253; KEGG R00125; MetaNetX MNXR95856

53. ATP amine hydrolysis (spontaneous), EC 3.5.4.17, 3.5.4.18
   ATP + H2O + H+ => ITP + Ammonium  (cytosol)
   Genes: none (spontaneous)
   Rhea 13037, 13038; KEGG R00088; MetaNetX MNXR96130

54. Adentylate kinase (ITP)
   AMP + ITP <=> ADP + IDP  (cytosol)
   Genes: k141_45_19
   Rhea 29867, 29868; MetaNetX MNXR95453

55. Nucleoside-triphosphatase (ITP), EC 3.6.1.5
   H2O + ITP => H+ + IDP + Phosphate  (cytosol)
   Genes: k141_4_146 or k141_61_28
   Rhea 28330, 28331; KEGG R00719; MetaNetX MNXR100892

56. Nucleoside triphosphate pyrophosphorylase (itp), EC 3.6.1.-, 3.6.1.8, 3.6.1.9
   H2O + ITP => H+ + IMP + Diphosphate  (cytosol)
   Genes: k141_189_84 or k141_78_96
   Rhea 29399, 29400; KEGG R00720; MetaNetX MNXR102056

57. Cytosine deaminase, EC 3.5.4.1
   Cytosine + H2O + H+ => Ammonium + Uracil  (cytosol)
   Genes: k141_237_56 or k141_87_35
   Rhea 20605, 20606; KEGG R00974; MetaNetX MNXR96927

58. Cytidylate kinase (CMP), EC 2.7.4.14, 2.7.4.25
   ATP + CMP <=> ADP + CDP  (cytosol)
   Genes: k141_4_4 or k141_98_88
   Rhea 11600, 11601; KEGG R00512; MetaNetX MNXR97047

59. CDP phosphohydrolase, EC 3.6.1.5, 3.6.1.6
   CDP + H2O => CMP + H+ + Phosphate  (cytosol)
   Genes: k141_85_82
   KEGG R00514; MetaNetX MNXR96559

60. Nucleoside-diphosphate kinase (ATP:CDP), EC 2.7.4.6
   ATP + CDP <=> ADP + CTP  (cytosol)
   Genes: k141_192_58 or k141_237_15 or k141_45_19
   Rhea 25237, 25238; KEGG R00570; MetaNetX MNXR101936

61. Nucleoside-triphosphatase (CTP), EC 3.6.1.15, 3.6.1.5
   CTP + H2O => CDP + H+ + Phosphate  (cytosol)
   Genes: k141_61_28 or k141_85_109
   Rhea 29387, 29388; KEGG R00569; MetaNetX MNXR102045

62. Pyruvate kinase(4), EC 2.7.1.40
   CDP + H+ + Phosphoenolpyruvate => CTP + Pyruvate  (cytosol)
   Genes: k141_192_239 or k141_192_58
   KEGG R00572; MetaNetX MNXR103373

63. Nucleoside triphosphate pyrophosphorylase (ctp), EC 3.6.1.65, 3.6.1.8, 3.6.1.9
   CTP + H2O => CMP + H+ + Diphosphate  (cytosol)
   Genes: k141_189_84 or k141_192_145
   Rhea 27762, 27763; KEGG R00515; MetaNetX MNXR102053

64. Ribonucleoside triphosphate reductase  CTP, EC 1.17.4.2
   CTP + Reduced thioredoxin => DCTP + H2O + Oxidized thioredoxin  (cytosol)
   Genes: k141_150_17 or k141_61_108 or k141_65_10
   KEGG R02022; MetaNetX MNXR104076

65. DCTP deaminase, EC 3.5.4.13
   DCTP + H2O + H+ => DUTP + Ammonium  (cytosol)
   Genes: k141_186_38
   Rhea 22680, 22681; KEGG R02325; MetaNetX MNXR97201

66. DUTP diphosphatase, EC 3.6.1.-, 3.6.1.23, 3.6.1.9
   DUTP + H2O => DUMP + H+ + Diphosphate  (cytosol)
   Genes: k141_189_84 or k141_27_5 or k141_85_105
   Rhea 10248, 10249; KEGG R02100; MetaNetX MNXR97822

67. 5'-nucleotidase (dUMP), EC 3.1.3.5, 3.1.3.89
   DUMP + H2O => Deoxyuridine + Phosphate  (cytosol)
   Genes: k141_27_44 or k141_4_169 or k141_61_85 or k141_75_29
   Rhea 29355, 29356; KEGG R02102; MetaNetX MNXR102028

68. Deoxyuridine kinase (ATP:Deoxyuridine), EC 2.7.1.145, 2.7.1.21
   ATP + Deoxyuridine => ADP + DUMP + H+  (cytosol)
   Genes: k141_182_53
   Rhea 28206, 28207; KEGG R02099; MetaNetX MNXR97817

69. Thymidylate synthase, EC 2.1.1.45
   DUMP + 5,10-Methylenetetrahydrofolate => 7,8-Dihydrofolate + DTMP  (cytosol)
   Genes: k141_189_41
   Rhea 12104, 12105; KEGG R02101; MetaNetX MNXR104889

70. DTMP kinase, EC 2.7.4.12, 2.7.4.13, 2.7.4.9
   ATP + DTMP <=> ADP + DTDP  (cytosol)
   Genes: k141_264_63
   Rhea 13517, 13518; KEGG R02094; MetaNetX MNXR97804

71. Nucleoside-diphosphate kinase (ATP:dTDP), EC 2.7.4.6
   ATP + DTDP <=> ADP + DTTP  (cytosol)
   Genes: k141_237_15 or k141_45_19
   Rhea 27682, 27683; KEGG R02093; MetaNetX MNXR101937

72. Nucleoside triphosphate pyrophosphorylase (dttp), EC 3.6.1.19, 3.6.1.9
   DTTP + H2O => DTMP + H+ + Diphosphate  (cytosol)
   Genes: k141_189_84 or k141_212_35 or k141_27_5
   Rhea 28534, 28535; KEGG R11323; MetaNetX MNXR97809

73. 5'-nucleotidase (dTMP), EC 3.1.3.35, 3.1.3.5, 3.1.3.89
   DTMP + H2O => Phosphate + Thymidine  (cytosol)
   Genes: k141_27_44 or k141_4_169 or k141_61_85 or k141_66_79 or k141_75_29
   Rhea 11080, 11081; KEGG R01569; MetaNetX MNXR102035

74. Thymidine kinase (ATP:thymidine), EC 2.7.1.145, 2.7.1.21
   ATP + Thymidine => ADP + DTMP + H+  (cytosol)
   Genes: k141_182_53
   Rhea 19129, 19130; KEGG R01567; MetaNetX MNXR104885

75. RE2954
   DTDP + H+ + Phosphoenolpyruvate => DTTP + Pyruvate  (cytosol)
   Genes: k141_192_239

76. Uridylate kinase (dUMP), EC 2.7.4.13, 2.7.4.4, 2.7.4.9
   ATP + DUMP <=> ADP + DUDP  (cytosol)
   Genes: k141_245_35 or k141_264_63 or k141_98_88
   Rhea 30655, 30656; KEGG R02098; MetaNetX MNXR105160

77. Nucleoside-diphosphate kinase (ATP:dUDP), EC 2.7.4.6
   ATP + DUDP <=> ADP + DUTP  (cytosol)
   Genes: k141_237_15 or k141_45_19
   Rhea 28582, 28583; KEGG R02331; MetaNetX MNXR101938

78. Nucleoside-diphosphate kinase (ATP:dCDP), EC 2.7.4.6
   ATP + DCDP <=> ADP + DCTP  (cytosol)
   Genes: k141_237_15 or k141_45_19
   Rhea 27678, 27679; KEGG R02326; MetaNetX MNXR101939

79. Nucleoside triphosphate pyrophosphorylase (dctp), EC 3.6.1.12, 3.6.1.65, 3.6.1.9
   DCTP + H2O => DCMP + H+ + Diphosphate  (cytosol)
   Genes: k141_189_84 or k141_192_145 or k141_27_5
   Rhea 22636, 22637; KEGG R01668; MetaNetX MNXR97203

80. Cytidylate kinase (dCMP), EC 2.7.4.13, 2.7.4.14, 2.7.4.25
   ATP + DCMP <=> ADP + DCDP  (cytosol)
   Genes: k141_98_88
   Rhea 25094, 25095; KEGG R01665; MetaNetX MNXR97053

81. 5'-nucleotidase (dCMP), EC 3.1.3.5, 3.1.3.89
   DCMP + H2O => Deoxycytidine + Phosphate  (cytosol)
   Genes: k141_27_44 or k141_61_85 or k141_66_79 or k141_75_29
   Rhea 29363, 29364; KEGG R01664; MetaNetX MNXR102033

82. Deoxycytidine deaminase, EC 3.5.4.5
   Deoxycytidine + H2O + H+ => Deoxyuridine + Ammonium  (cytosol)
   Genes: k141_270_112
   Rhea 13433, 13434; KEGG R02485; MetaNetX MNXR97207

83. Ribonucleoside-triphosphate reductase (CTP) (flavodoxin)
   CTP + Flavodoxin (reduced) - obsolete => DCTP + Flavodoxin (oxidized) - obsolete + H2O  (cytosol)
   Genes: (k141_61_108 and k141_78_36) or (k141_61_108 and k141_84_94) or (k141_61_107 and k141_61_108 and k141_66_56 and k141_78_36) or (k141_61_107 and k141_61_108 and k141_66_56 and k141_84_94)
   MetaNetX MNXR104077

84. Ribonucleoside-diphosphate reductase (CDP), EC 1.17.4.1
   CDP + Reduced thioredoxin => DCDP + H2O + Oxidized thioredoxin  (cytosol)
   Genes: k141_150_17 or k141_38_6 or (k141_150_17 and k141_270_17) or (k141_270_16 and k141_270_17) or (k141_270_17 and k141_38_6) or (k141_270_17 and k141_72_9) or (k141_65_8 and k141_65_9) or (k141_150_17 and k141_270_16 and k141_270_17) or (k141_270_16 and k141_270_17 and k141_38_6) or (k141_65_10 and k141_65_8 and k141_65_9)
   KEGG R02024; MetaNetX MNXR104064

85. Ribonucleoside-diphosphate reductase (CDP) (glutaredoxin)
   CDP + Glutaredoxin (reduced) => DCDP + Glutaredoxin (oxidized) + H2O  (cytosol)
   Genes: k141_192_36 or (k141_192_36 and k141_65_8 and k141_65_9) or (k141_252_80 and k141_65_8 and k141_65_9) or (k141_264_98 and k141_65_8 and k141_65_9) or (k141_65_8 and k141_65_9 and k141_85_78)
   MetaNetX MNXR104065

86. Diguanylate cyclase
   2 GTP => Cyclic diguanosine monophosphate + 2 Diphosphate  (cytosol)
   Genes: k141_186_40 or k141_192_170 or k141_192_171 or k141_192_178 or k141_192_329 or k141_217_20 or k141_241_13 or k141_241_20 or k141_241_21 or k141_263_19 or k141_264_129 or k141_29_37 or k141_29_95 or k141_57_47 or k141_57_82
   MetaNetX MNXR97353

87. GTP diphosphohydrolase, EC 3.6.1.5
   GTP + 2 H2O => GMP + 2 H+ + 2 Phosphate  (cytosol)
   Genes: k141_85_116
   MetaNetX MNXR100458

88. GTP amine hydrolysis (spontaneous)
   GTP + H2O + H+ => Ammonium + XTP  (cytosol)
   Genes: none (spontaneous)
   MetaNetX MNXR100459

89. Nucleoside triphosphate pyrophosphorylase (xtp), EC 3.6.1.-, 3.6.1.66
   H2O + XTP => H+ + Diphosphate + Xanthosine 5'-phosphate  (cytosol)
   Genes: k141_189_84 or k141_78_96
   Rhea 28610, 28611; KEGG R02720; MetaNetX MNXR102051

90. Guanylate cyclase, EC 4.6.1.1, 4.6.1.2
   GTP => 3',5'-Cyclic GMP + Diphosphate  (cytosol)
   Genes: k141_187_7 or k141_29_37 or k141_29_95 or k141_4_250 or k141_57_47
   Rhea 13665, 13666; KEGG R00434; MetaNetX MNXR100463

91. 3',5'-cyclic-nucleotide phosphodiesterase, EC 3.1.4.17, 3.1.4.35
   3',5'-Cyclic GMP + H2O => GMP + H+  (cytosol)
   Genes: k141_186_40 or k141_249_2 or k141_29_37 or k141_57_81
   Rhea 16957, 16958; KEGG R01234; MetaNetX MNXR100078

92. Linear diguanylate phosphodiesterase
   5-Phosphoguanylyl(3->5)guanosine + H2O => 2 GMP + H+  (cytosol)
   Genes: k141_29_37
   MetaNetX MNXR101036

93. Nucleoside diphosphatase  GDP, EC 3.6.1.42, 3.6.1.5, 3.6.1.6
   GDP + H2O => GMP + H+ + Phosphate  (cytosol)
   Genes: k141_264_5 or k141_85_82
   Rhea 22156, 22157; KEGG R00328; MetaNetX MNXR101928

94. Nucleoside diphosphatase  UDP, EC 3.1.3.2, 3.6.1.5, 3.6.1.6, 3.6.1.9
   H2O + UDP => H+ + Phosphate + UMP  (cytosol)
   Genes: k141_85_82
   KEGG R00155; MetaNetX MNXR101931

95. Nucleoside-diphosphate kinase (ATP:GDP), EC 2.7.4.6
   ATP + GDP <=> ADP + GTP  (cytosol)
   Genes: k141_192_58 or k141_237_15 or k141_45_19
   Rhea 27686, 27687; KEGG R00330; MetaNetX MNXR96119

96. Nucleoside-diphosphate kinase (ATP:UDP), EC 2.7.4.6
   ATP + UDP <=> ADP + UTP  (cytosol)
   Genes: k141_237_15 or k141_45_19
   Rhea 25098, 25099; KEGG R00156; MetaNetX MNXR101935

97. Nucleoside triphosphate pyrophosphorylase (utp), EC 3.6.1.8, 3.6.1.9
   H2O + UTP => H+ + Diphosphate + UMP  (cytosol)
   Genes: k141_189_84 or k141_212_35
   Rhea 29395, 29396; KEGG R00662; MetaNetX MNXR102055

98. Ribonucleoside triphosphate reductase  UTP, EC 1.17.4.2
   Reduced thioredoxin + UTP => DUTP + H2O + Oxidized thioredoxin  (cytosol)
   Genes: k141_150_17 or k141_61_108 or k141_65_10
   KEGG R02023; MetaNetX MNXR104079

99. Ribonucleoside-triphosphate reductase (UTP) (flavodoxin)
   Flavodoxin (reduced) - obsolete + UTP => DUTP + Flavodoxin (oxidized) - obsolete + H2O  (cytosol)
   Genes: (k141_61_108 and k141_78_36) or (k141_61_108 and k141_84_94) or (k141_61_107 and k141_61_108 and k141_66_56 and k141_78_36) or (k141_61_107 and k141_61_108 and k141_66_56 and k141_84_94)
   MetaNetX MNXR104080

100. Nicotinate-nucleotide adenylyltransferase, EC 2.7.7.1, 2.7.7.18
   ATP + H+ + Nicotinate D-ribonucleotide <=> Deamino-NAD+ + Diphosphate  (cytosol)
   Genes: k141_84_121
   Rhea 22860, 22861; KEGG R03005; MetaNetX MNXR101978

101. 5'-nucleotidase (XMP), EC 3.1.3.5
   H2O + Xanthosine 5'-phosphate => Phosphate + Xanthosine  (periplasm)
   Genes: k141_152_32 or k141_45_13
   Rhea 28530, 28531; KEGG R02719; MetaNetX MNXR102029

102. 5'-nucleotidase (IMP), EC 3.1.3.5, 3.1.3.99
   H2O + IMP => Inosine + Phosphate  (periplasm)
   Genes: k141_152_32 or k141_45_13
   Rhea 27718, 27719; KEGG R01126; MetaNetX MNXR102030

103. 5'-nucleotidase (dIMP) (periplasm)
   DIMP C10H12N4O7P + H2O => Deoxyinosine + Phosphate  (periplasm)
   Genes: k141_152_32 or k141_45_13
   Rhea 29383, 29384; MetaNetX MNXR102031

104. 5'-nucleotidase (dUMP), EC 3.1.3.5, 3.1.3.89
   DUMP + H2O => Deoxyuridine + Phosphate  (periplasm)
   Genes: k141_152_32 or k141_45_13
   Rhea 29355, 29356; KEGG R02102; MetaNetX MNXR102028

105. 5'-nucleotidase (UMP), EC 3.1.3.5
   H2O + UMP => Phosphate + Uridine  (periplasm)
   Genes: k141_152_32 or k141_263_17 or k141_45_13
   Rhea 29359, 29360; KEGG R00963; MetaNetX MNXR102032

106. 5'-nucleotidase (dCMP), EC 3.1.3.5, 3.1.3.89
   DCMP + H2O => Deoxycytidine + Phosphate  (periplasm)
   Genes: k141_152_32 or k141_45_13
   Rhea 29363, 29364; KEGG R01664; MetaNetX MNXR102033

107. 5'-nucleotidase (CMP), EC 3.1.3.5, 3.1.3.91
   CMP + H2O => Cytidine + Phosphate  (cytosol)
   Genes: k141_45_13 or k141_61_85 or k141_66_79 or k141_75_29 or k141_84_103
   Rhea 29367, 29368; KEGG R00511; MetaNetX MNXR102034

108. Cytidine deaminase, EC 3.5.4.5
   Cytidine + H2O + H+ => Ammonium + Uridine  (cytosol)
   Genes: k141_270_112
   Rhea 16069, 16070; KEGG R01878; MetaNetX MNXR97039

109. ATP:cytidine 5'-phosphotransferase, EC 2.7.1.213, 2.7.1.48
   ATP + Cytidine => ADP + CMP + H+  (cytosol)
   Genes: k141_186_39
   Rhea 24674, 24675; KEGG R00513; MetaNetX MNXR97041

110. Cytidine kinase (GTP), EC 2.7.1.213, 2.7.1.48
   Cytidine + GTP => CMP + GDP + H+  (cytosol)
   Genes: k141_186_39
   Rhea 28162, 28163; KEGG R00517; MetaNetX MNXR97042

111. 5'-nucleotidase (CMP), EC 3.1.3.5, 3.1.3.91
   CMP + H2O => Cytidine + Phosphate  (periplasm)
   Genes: k141_152_32 or k141_263_17 or k141_45_13
   Rhea 29367, 29368; KEGG R00511; MetaNetX MNXR102034

112. 5'-nucleotidase (dTMP), EC 3.1.3.35, 3.1.3.5, 3.1.3.89
   DTMP + H2O => Phosphate + Thymidine  (periplasm)
   Genes: k141_152_32 or k141_45_13
   Rhea 11080, 11081; KEGG R01569; MetaNetX MNXR102035

113. 5'-nucleotidase (dAMP), EC 3.1.3.5, 3.1.3.89
   DAMP + H2O => Deoxyadenosine + Phosphate  (periplasm)
   Genes: k141_152_32 or k141_45_13
   Rhea 29371, 29372; KEGG R02088; MetaNetX MNXR102036

114. 5'-nucleotidase (AMP), EC 3.1.3.5
   AMP + H2O => Adenosine + Phosphate  (cytosol)
   Genes: k141_188_57 or k141_45_13 or k141_61_85 or k141_66_77 or k141_66_79 or k141_75_29 or k141_84_103
   Rhea 29375, 29376; KEGG R00183; MetaNetX MNXR102037

115. Adenosine deaminase, EC 3.5.4.4
   Adenosine + H2O + H+ => Inosine + Ammonium  (cytosol)
   Genes: k141_192_4 or k141_237_56
   Rhea 24408, 24409; KEGG R01560; MetaNetX MNXR95432

116. Adenosine kinase, EC 2.7.1.20, 2.7.1.74
   Adenosine + ATP => ADP + AMP + H+  (cytosol)
   Genes: k141_192_157 or k141_45_19
   Rhea 20824, 20825; KEGG R00185; MetaNetX MNXR95456

117. 5'-nucleotidase (AMP), EC 3.1.3.5
   AMP + H2O => Adenosine + Phosphate  (periplasm)
   Genes: k141_152_32 or k141_263_17 or k141_45_13
   Rhea 29375, 29376; KEGG R00183; MetaNetX MNXR102037

118. 5'-nucleotidase (dGMP), EC 3.1.3.5, 3.1.3.89
   DGMP + H2O => Deoxyguanosine + Phosphate  (periplasm)
   Genes: k141_152_32 or k141_45_13
   Rhea 29379, 29380; KEGG R01968; MetaNetX MNXR102038

119. 5'-nucleotidase (GMP), EC 3.1.3.5
   GMP + H2O => Guanosine + Phosphate  (periplasm)
   Genes: k141_152_32 or k141_263_17 or k141_45_13
   Rhea 27714, 27715; KEGG R01227; MetaNetX MNXR100381

120. Nucleoside-triphosphatase (GTP), EC 3.6.1.15, 3.6.1.5, 3.6.5.1, 3.6.5.2, 3.6.5.3, 3.6.5.4, 3.6.5.5, 3.6.5.6
   GTP + H2O => GDP + H+ + Phosphate  (cytosol)
   Genes: k141_188_2 or k141_270_80 or k141_4_195 or k141_61_28 or k141_61_37 or k141_75_12 or k141_78_56 or k141_85_58 or (k141_188_2 and k141_48_4 and k141_78_96)
   Rhea 19669, 19670; KEGG R00335; MetaNetX MNXR102043

121. Nucleoside-triphosphatase (GTP) (periplasm), EC 3.6.1.15, 3.6.1.5, 3.6.5.1, 3.6.5.2, 3.6.5.3, 3.6.5.4, 3.6.5.5, 3.6.5.6
   GTP + H2O => GDP + H+ + Phosphate  (periplasm)
   Genes: k141_98_18
   Rhea 19669, 19670; KEGG R00335; MetaNetX MNXR102043

122. Nucleoside triphosphate pyrophosphorylase (gtp), EC 3.6.1.-, 3.6.1.8, 3.6.1.9
   GTP + H2O => GMP + H+ + Diphosphate  (cytosol)
   Genes: k141_189_84 or k141_4_37 or (k141_65_8 and k141_65_9)
   Rhea 29391, 29392; KEGG R00426; MetaNetX MNXR102052

123. Nucleoside triphosphate pyrophosphorylase (atp), EC 3.6.1.8, 3.6.1.9
   ATP + H2O => AMP + H+ + Diphosphate  (cytosol)
   Genes: k141_189_84 or k141_59_4
   Rhea 14245, 14246; KEGG R00087; MetaNetX MNXR102054

124. Nucleoside triphosphate tripolyhydrolase
   GTP + H2O => Guanosine + Inorganic triphosphate  (cytosol)
   Genes: k141_245_26
   Rhea 30559, 30560; MetaNetX MNXR102058

125. Pyruvate kinase(2), EC 2.7.1.40
   H+ + Phosphoenolpyruvate + UDP => Pyruvate + UTP  (cytosol)
   Genes: k141_192_239 or k141_192_58
   KEGG R00659; MetaNetX MNXR103372

126. Pyruvate kinase(3), EC 2.7.1.40
   GDP + H+ + Phosphoenolpyruvate => GTP + Pyruvate  (cytosol)
   Genes: k141_192_239 or k141_192_58
   Rhea 30295, 30296; KEGG R00430; MetaNetX MNXR100460

127. Ribonucleoside-diphosphate reductase (ADP), EC 1.17.4.1
   ADP + Reduced thioredoxin => DADP + H2O + Oxidized thioredoxin  (cytosol)
   Genes: k141_150_17 or k141_38_6 or (k141_150_17 and k141_270_17) or (k141_270_16 and k141_270_17) or (k141_270_17 and k141_38_6) or (k141_270_17 and k141_72_9) or (k141_65_8 and k141_65_9) or (k141_150_17 and k141_270_16 and k141_270_17) or (k141_270_16 and k141_270_17 and k141_38_6) or (k141_65_10 and k141_65_8 and k141_65_9)
   KEGG R02017; MetaNetX MNXR104060

128. Deoxyadenylate kinase, EC 2.7.4.11, 2.7.4.13, 2.7.4.3
   ATP + DAMP <=> ADP + DADP  (cytosol)
   Genes: k141_45_19
   Rhea 23100, 23101; KEGG R01547; MetaNetX MNXR96117

129. Nucleoside-diphosphate kinase (ATP:dADP), EC 2.7.4.6
   ATP + DADP <=> ADP + DATP  (cytosol)
   Genes: k141_237_15 or k141_45_19
   Rhea 27674, 27675; KEGG R01137; MetaNetX MNXR101940

130. DATP amine hydrolysis (spontaneous)
   DATP + H2O + H+ => DITP(4-) + Ammonium  (cytosol)
   Genes: none (spontaneous)
   MetaNetX MNXR97174

131. Nucleoside-triphosphatase (dITP)
   DITP(4-) + H2O => DIDP; 2'-deoxyinosine-5'-diphosphate(3-) + H+ + Phosphate  (cytosol)
   Genes: k141_4_146 or k141_78_96
   Rhea 30859, 30860; MetaNetX MNXR102040

132. Nucleoside triphosphate pyrophosphorylase (ditp), EC 3.6.1.-, 3.6.1.66
   DITP(4-) + H2O => DIMP C10H12N4O7P + H+ + Diphosphate  (cytosol)
   Genes: k141_189_84 or k141_78_96
   Rhea 28342, 28343; KEGG R03531; MetaNetX MNXR102050

133. 5'-nucleotidase (dIMP)
   DIMP C10H12N4O7P + H2O => Deoxyinosine + Phosphate  (cytosol)
   Genes: k141_188_57 or k141_27_44 or k141_75_29
   Rhea 29383, 29384; MetaNetX MNXR102031

134. Nucleoside triphosphate pyrophosphorylase (datp), EC 3.6.1.19, 3.6.1.9
   DATP + H2O => DAMP + H+ + Diphosphate  (cytosol)
   Genes: k141_189_84 or k141_192_250
   Rhea 28334, 28335; MetaNetX MNXR97173

135. 5'-nucleotidase (dAMP), EC 3.1.3.5, 3.1.3.89
   DAMP + H2O => Deoxyadenosine + Phosphate  (cytosol)
   Genes: k141_27_44 or k141_61_85 or k141_66_77 or k141_66_79 or k141_75_29
   Rhea 29371, 29372; KEGG R02088; MetaNetX MNXR102036

136. Deoxyadenosine deaminase, EC 3.5.4.4
   Deoxyadenosine + H2O + H+ => Deoxyinosine + Ammonium  (cytosol)
   Genes: k141_192_4 or k141_237_56
   Rhea 28190, 28191; KEGG R02556; MetaNetX MNXR97076

137. Ribonucleoside-diphosphate reductase (ADP) (glutaredoxin)
   ADP + Glutaredoxin (reduced) => DADP + Glutaredoxin (oxidized) + H2O  (cytosol)
   Genes: k141_192_36 or (k141_192_36 and k141_65_8 and k141_65_9) or (k141_252_80 and k141_65_8 and k141_65_9) or (k141_264_98 and k141_65_8 and k141_65_9) or (k141_65_8 and k141_65_9 and k141_85_78)
   MetaNetX MNXR104061

138. Ribonucleoside-diphosphate reductase (GDP), EC 1.17.4.1
   GDP + Reduced thioredoxin => DGDP + H2O + Oxidized thioredoxin  (cytosol)
   Genes: k141_150_17 or k141_38_6 or (k141_150_17 and k141_270_17) or (k141_270_16 and k141_270_17) or (k141_270_17 and k141_38_6) or (k141_270_17 and k141_72_9) or (k141_65_8 and k141_65_9) or (k141_150_17 and k141_270_16 and k141_270_17) or (k141_270_16 and k141_270_17 and k141_38_6) or (k141_65_10 and k141_65_8 and k141_65_9)
   KEGG R02019; MetaNetX MNXR104062

139. Deoxyguanylate kinase (dGMP:ATP), EC 2.7.4.12, 2.7.4.13, 2.7.4.8
   ATP + DGMP <=> ADP + DGDP  (cytosol)
   Genes: k141_85_114
   Rhea 12697, 12698; KEGG R02090; MetaNetX MNXR97320

140. Nucleoside-diphosphate kinase (ATP:dGDP), EC 2.7.4.6
   ATP + DGDP <=> ADP + DGTP  (cytosol)
   Genes: k141_237_15 or k141_45_19
   Rhea 27690, 27691; KEGG R01857; MetaNetX MNXR96118

141. Nucleoside triphosphate pyrophosphorylase (dgtp), EC 3.6.1.-, 3.6.1.19, 3.6.1.9
   DGTP + H2O => DGMP + H+ + Diphosphate  (cytosol)
   Genes: k141_189_84 or k141_4_37
   Rhea 28362, 28363; KEGG R01855; MetaNetX MNXR102049

142. 5'-nucleotidase (dGMP), EC 3.1.3.5, 3.1.3.89
   DGMP + H2O => Deoxyguanosine + Phosphate  (cytosol)
   Genes: k141_188_57 or k141_27_44 or k141_61_85 or k141_66_77 or k141_66_79 or k141_75_29
   Rhea 29379, 29380; KEGG R01968; MetaNetX MNXR102038

143. Nucleoside triphosphate tripolyhydrolase, EC 3.1.5.1
   DGTP + H2O => Deoxyguanosine + Inorganic triphosphate  (cytosol)
   Genes: k141_245_26
   Rhea 15193, 15194; KEGG R01856; MetaNetX MNXR102057

144. Ribonucleoside-diphosphate reductase (GDP) (glutaredoxin)
   GDP + Glutaredoxin (reduced) => DGDP + Glutaredoxin (oxidized) + H2O  (cytosol)
   Genes: k141_192_36 or (k141_192_36 and k141_65_8 and k141_65_9) or (k141_252_80 and k141_65_8 and k141_65_9) or (k141_264_98 and k141_65_8 and k141_65_9) or (k141_65_8 and k141_65_9 and k141_85_78)
   MetaNetX MNXR104063

145. Ribonucleoside-diphosphate reductase (UDP), EC 1.17.4.1
   Reduced thioredoxin + UDP => DUDP + H2O + Oxidized thioredoxin  (cytosol)
   Genes: k141_150_17 or k141_189_84 or k141_38_6 or (k141_150_17 and k141_270_17) or (k141_270_16 and k141_270_17) or (k141_270_17 and k141_38_6) or (k141_270_17 and k141_72_9) or (k141_65_8 and k141_65_9) or (k141_150_17 and k141_270_16 and k141_270_17) or (k141_270_16 and k141_270_17 and k141_38_6) or (k141_65_10 and k141_65_8 and k141_65_9)
   KEGG R02018; MetaNetX MNXR104066

146. Ribonucleoside-diphosphate reductase (UDP) (glutaredoxin)
   Glutaredoxin (reduced) + UDP => DUDP + Glutaredoxin (oxidized) + H2O  (cytosol)
   Genes: k141_192_36 or (k141_192_36 and k141_65_8 and k141_65_9) or (k141_252_80 and k141_65_8 and k141_65_9) or (k141_264_98 and k141_65_8 and k141_65_9) or (k141_65_8 and k141_65_9 and k141_85_78)
   MetaNetX MNXR104067

147. Ribonucleoside triphosphate reductase  ATP, EC 1.17.4.2
   ATP + Reduced thioredoxin => DATP + H2O + Oxidized thioredoxin  (cytosol)
   Genes: k141_150_17 or k141_61_108 or k141_65_10
   KEGG R02014; MetaNetX MNXR104070

148. Ribonucleoside-triphosphate reductase (ATP) (flavodoxin)
   ATP + Flavodoxin (reduced) - obsolete => DATP + Flavodoxin (oxidized) - obsolete + H2O  (cytosol)
   Genes: (k141_61_108 and k141_78_36) or (k141_61_108 and k141_84_94) or (k141_61_107 and k141_61_108 and k141_66_56 and k141_78_36) or (k141_61_107 and k141_61_108 and k141_66_56 and k141_84_94)
   MetaNetX MNXR104071

149. Ribonucleoside triphosphate reductase  GTP, EC 1.17.4.2
   GTP + Reduced thioredoxin => DGTP + H2O + Oxidized thioredoxin  (cytosol)
   Genes: k141_150_17 or k141_61_108 or k141_65_10
   KEGG R02020; MetaNetX MNXR104073

150. Ribonucleoside-triphosphate reductase (GTP) (flavodoxin)
   Flavodoxin (reduced) - obsolete + GTP => DGTP + Flavodoxin (oxidized) - obsolete + H2O  (cytosol)
   Genes: (k141_61_108 and k141_78_36) or (k141_61_108 and k141_84_94) or (k141_61_107 and k141_61_108 and k141_66_56 and k141_78_36) or (k141_61_107 and k141_61_108 and k141_66_56 and k141_84_94)
   MetaNetX MNXR104074